Path2Models BMID000000141031: Thiamine metabolism
Organism: Bacillus thuringiensis serovar chinensis CT-43
13 reactions and 14 genes.
The model assigns no subsystems; reactions are grouped by the KEGG pathway of their KEGG reaction, so a group may be only a fragment of its pathway. Arrows are two-way because the pipeline did not curate directions.

1. ATP:thiamine-diphosphate phosphotransferase (MNXR55955_i), EC 2.7.4.15, 2.7.6.2
   Thiamin triphosphate + ADP <=> ATP + Thiamine diphosphate  (intracellular)
   Genes: CT43_CH3859

2. ATP:thiamine diphosphotransferase (MNXR59170_i), EC 2.7.6.2
   H(+) + AMP + Thiamine diphosphate <=> ATP + Thiamine  (intracellular)
   Genes: CT43_CH3859

3. Thiamin hydrolase (MNXR59331_i), EC 3.5.99.2
   H2O + Thiamine <=> H(+) + 4-amino-5-hydroxymethyl-2-methylpyrimidine + 5-(2-hydroxyethyl)-4-methylthiazole  (intracellular)
   Genes: CT43_CH0703 or CT43_CH2541

4. R03472 (MNXR15334_i)
   4-amino-5-hydroxymethyl-2-methylpyrimidine <=> 5-amino-1-(5-phosphonato-D-ribosyl)imidazol-3-ium  (intracellular)
   Genes: CT43_CH5254

5. ATP:4-amino-5-hydroxymethyl-2-methylpyrimidine 5-phosphotransferase (MNXR2985_i), EC 2.7.1.49
   H(+) + ADP + 4-amino-2-methyl-5-phosphonatomethylpyrimidine(2-) <=> ATP + 4-amino-5-hydroxymethyl-2-methylpyrimidine  (intracellular)
   Genes: CT43_CH0712

6. ATP:4-methyl-5-(2-hydroxyethyl)-thiazole 2-phosphotransferase (MNXR2946_i), EC 2.7.1.50
   H(+) + ADP + 4-methyl-5-(2-phosphonatooxyethyl)thiazole(2-) <=> ATP + 5-(2-hydroxyethyl)-4-methylthiazole  (intracellular)
   Genes: CT43_CH0362

7. Thiamin-triphosphate phosphohydrolase (MNXR55944_i), EC 3.6.1.28
   Thiamin triphosphate + H2O <=> H(+) + Thiamine diphosphate + phosphate  (intracellular)
   Genes: CT43_CH3859

8. glycine oxidase (MNXR17317_i), EC 1.4.3.19
   2-iminoacetate <=> glycine  (intracellular)
   Genes: CT43_CH0708

9. L-cysteine:[ThiI] sulfurtransferase (MNXR48815_i), EC 2.8.1.7
   L-cysteine zwitterion + [Enzyme]-cysteine <=> L-alanine zwitterion + [Enzyme]-S-sulfanylcysteine  (intracellular)
   Genes: CT43_CH4414 or CT43_CH4446 or CT43_CH4670 or CT43_CH5039

10. R07461 (MNXR17315_i)
   [Enzyme]-S-sulfanylcysteine + C15813 <=> C15814  (intracellular)
   Genes: CT43_CH4669

11. ATP:4-amino-2-methyl-5-phosphomethylpyrimidine phosphotransferase (MNXR55840_i), EC 2.7.4.7
   2-Methyl-4-amino-5-hydroxymethylpyrimidine diphosphate + ADP <=> ATP + 4-amino-2-methyl-5-phosphonatomethylpyrimidine(2-)  (intracellular)
   Genes: CT43_CH0712

12. 2-methyl-4-amino-5-hydroxymethylpyrimidine-diphosphate:4-methyl-5-(2-phosphoethyl)-thiazole 2-methyl-4-aminopyridine-5-methenyltransferase (MNXR55960_i), EC 2.5.1.3
   H(+) + 2-Methyl-4-amino-5-hydroxymethylpyrimidine diphosphate + 4-methyl-5-(2-phosphonatooxyethyl)thiazole(2-) <=> diphosphate(3-) + thiamine(1+) monophosphate(2-)  (intracellular)
   Genes: CT43_CH0363

13. 1-Deoxy-D-xylulose-5-phosphate pyruvate-lyase (carboxylating) (MNXR1819_i), EC 2.2.1.7
   H(+) + pyruvate + D-glyceraldehyde 3-phosphate <=> CO(2) + 1-deoxy-D-xylulose 5-phosphate(2-)  (intracellular)
   Genes: CT43_CH4191